Exchange and demand reactions in an organism or community that the file does not name
Subsystem of GCF_001421965 (apachecolab/GEM-Generation-Pipeline), a genome-scale metabolic model of an organism or community that the file does not name. It holds 251 reactions.

Boundary reactions, extracellular space, both ways: (R)-Propane-1,2-diol; (S)-Propane-1,2-diol; 2,5-diketo-D-gluconate; N 2 methyl 3 5 dinitrophenyl 4 methyl 3 5 dinitroaniline; 2-Phosphoglycolate; N N bis 3 5 dinitrotolyl amine; 3 Hydroxy 4 acetylthiobutanoic acid; 3-Methylbutanoic acid; 4-Hydroxybenzaldehyde; 4-Hydroxybenzoate; 4-Hydroxyphenylacetate; 4 Oxopentanoate; 5'-deoxyribose; 5-Methylthio-5-deoxy-D-ribulose 1-phosphate; 6 acetylthiohexanoic acid; L-alanine-D-glutamate; L-alanine-L-glutamate; Alpha L Arabinan; 3 Hydroxy 4Z decenic acid; 4-aminobenzoate-glutamate; L Arabinitol; Acetate; Acetaldehyde; N-Acetyl-D-glucosamine; R Acetoin; Adenine; Adenosine; Agmatine; 2-Oxoglutarate; Beta-Alanine; D-Alanine; L alaninylhistidine; L alaninylleucine; L alaninylthreonine; L alaninyltryptophan; N-Acetyl-D-glucosamine(anhydrous)N-Acetylmuramic acid; Ampicillin; L-Arabinose; Arbutin 6-phosphate; Arbutin; L-Arginine; Arsenite; Arsenate; L-Aspartate; Biotin; Butyrate (n-C4:0); Benzoate; Calcium; Cadmium; Cellobiose; Choline; Chsterol c; N,N'-diacetylchitobiose; Trans-Cinnamate; Citrate; Chloride; Chloramphenicol; Carboxymycobactin T (R=8 carbon, final carbon is carboxyl group); CO2; Carbon monoxide; Co2+; L-Carnitine; Copper; Hydrogen cyanide; L-Cysteine; Cytidine; 2,3-dihydroxybenzoate; Deoxyadenosine; Decanoate (n-C10:0); Deoxycytidine; Dextrin; Deoxyguanosine; Deoxyinosine; Doxorubicin; Deoxyribose; Deoxyuridine; Enterochelin; Ethanolamine; Ethanol; Formaldehyde; Iron(III) chelated carboxymycobactin T (R=8 carbon, final carbon is carboxyl group); Fe2+; Iron (Fe3+); Fe(III)dicitrate; 2-3-dihydroxybenzoylserine trimer-Fe-III; Ferrypyoverdine P putida KT2440 specific; Fe-enterobactin; Folate; Formate; D-Fructose; L-Fucose; Fumarate; Fusidic acid; Sn-Glycero-3-phosphocholine; Glycerophosphoglycerol; Sn-Glycero-3-phospho-1-inositol; Glycerophosphoserine; Beta D-Galactose; D-Galactose; D-Galactarate; D-Galactonate; Galactomannan(n=4 repeat units mannose, alpha-1,4 man); Galactomannan(n=6 repeat units mannose, alpha-1,4 man); Galactitol; D-Galacturonate; D-Glucosamine; D-Glucose; Glucomannan (n=4 repeat units, glc beta-1,4 man); Glucomannan (n=6 repeat units, glc beta-1,4 man); D-Glucuronate; L-Glutamine; L-Glutamate; Beta-1,3/1,4-glucan (Barley, n=4, Glc beta1->3,4 Glc); Beta-1,3/1,4-glucan (Barley, n=6, Glc beta1->3,4 Glc); Glutarate; Glycine betaine; Glycerol 2-phosphate; Glycerol 3-phosphate; Glycerol; Glycolate; L glycinylglutamine; L glycinylglutamate; Glycylglycine; L Glycinylmethionine; Glycylphenylalanine; L glycinylserine; Reduced glutathione; Guanine; Hydrogen; H2O; Hydrogen sulfide; H+; 3-[(3aS,4S,5R,7aS)-5-hydroxy-7a-methyl-1-oxo-octahydro-1H-indene-4-carboxylate; L histidinylglycine; L histidinylhistidine; L-Homoserine; Hexanoate (n-C6:0); Hypoxanthine; Isobutyrate; Isocitrate; L-Isoleucine; Indole; Myo-Inositol; Inosine; Potassium; Lactose; D Leucine; L-Leucine; Leucylleucine; Laminaribiose.
Boundary reactions, extracellular space, both ways: Linoleic acid (all cis C18:2) n-6; L-Lysine; M-Xylene; D-Malate; L-Malate; Maltose; Maltohexaose; Maltotriose; Maltotetraose; D-Mannose; Mannotetraose; Melibiose; Methanol; 1-O-methyl-Beta-D-glucuronate; Magnesium; Manganese; D-Mannitol 1-phosphate; D-Mannitol; Molybdate; Methanesulfonate; Sodium; Ammonium; Nickel; Nitrite; Nitrate; Nonanoate; Novobiocin; O2; Octanoate (n-C8:0); Ornithine; Oxalate; P-methyltoluene; Phenylacetaldehyde; Phenylethyl alcohol; Phenethylamine; 10 Phenyldecanoic acid; Protoheme; 9 Phenylnonanoic acid; Phosphate; Pimelate; (R)-Pantothenate; Propionate (n-C3:0); Diphosphate; L-Proline; L-Prolinylglycine; Pentanoate; Putrescine; Petroselaidic acid; Pyoverdine P putida specific; Pyruvate; Quinate; Raffinose; D-Ribose; L-Rhamnose; Sulfur; Salmochelin-S2-Fe-III; Salmochelin-S4; Salmochelin-S4-Fe-III; Salmochelin-SX; D-Sorbitol; Selenate; L-Serine; Siroheme; Shikimate; Selenite; Sulfite; Sulfate; Spermidine; Staphyloferrin A; Sucrose; Taurine; Thiocyanate; Thiamin; L-Threonine; Thymine; Thymidine; 2 4 6 Trinitrotoluene; Toluene; Trehalose; Thiosulfate; Tetracycline; D Tyrosine; Undecaprenyl phosphate; Urate; Uridine; D Valine; L-Valine; Xanthosine; Xylotriose; D-Xylose; Xylan (4 backbone units, 1 glcur side chain); Xylan (8 backbone units, 2 glcur side chain); Xylobiose; Zinc.
Boundary reactions, cytosol, leaves the system: 2-Octaprenyl-6-hydroxyphenol; P-Cresol; 4-Hydroxy-benzyl alcohol; S-Adenosyl-4-methylthio-2-oxobutanoate; Heme O C49H56FeN4O5; Molybdate; Siroheme.